# Microbial metabolism in diverse environments - Podospora bellae-mahoneyi (part 2 of 2)
KEGG pathway pbel01120
Organism: Podospora bellae-mahoneyi (Eukaryotes > Fungi > Ascomycetes > Sordariomycetes)
The steps and any description are KEGG's general ones. This genome's genes are matched to them by orthology.
Only part of this genome's gene assignments is listed here.

Further reactions
3-Phospho-D-glycerate <=> 3-Phosphonooxypyruvate. 3-Phospho-D-glycerate + NAD+ <=> 3-Phosphonooxypyruvate + NADH + H+ (R01513, EC 1.1.1.95). Catalysed by D-3-phosphoglycerate dehydrogenase / 2-oxoglutarate reductase: SER33 (QC761_205480), QC761_409430.
D-Fructose 6-phosphate <=> D-Erythrose 4-phosphate. D-Fructose 6-phosphate + Orthophosphate <=> Acetyl phosphate + D-Erythrose 4-phosphate + H2O (R00761, EC 4.1.2.22). Catalysed by xylulose-5-phosphate/fructose-6-phosphate phosphoketolase: QC761_507800, QC761_508670.
D-Ribose 5-phosphate <=> 5-Phospho-alpha-D-ribose 1-diphosphate. ATP + D-Ribose 5-phosphate <=> AMP + 5-Phospho-alpha-D-ribose 1-diphosphate (R01049, EC 2.7.6.1). Catalysed by ribose-phosphate pyrophosphokinase: PRS5_1 (QC761_202640), PRS1 (QC761_304660), PRS5_2 (QC761_308360), PRS4 (QC761_609750).
L-Pipecolate <=> (S)-2,3,4,5-Tetrahydropyridine-2-carboxylate. L-Pipecolate + Oxygen <=> (S)-2,3,4,5-Tetrahydropyridine-2-carboxylate + Hydrogen peroxide (R02204, EC 1.5.3.7). Catalysed by sarcosine oxidase / L-pipecolate oxidase: QC761_408970, QC761_602240.
Hydrogen sulfide + O-Acetyl-L-serine <=> Acetate + L-Cysteine. O-Acetyl-L-serine + Hydrogen sulfide <=> L-Cysteine + Acetate (R00897, EC 2.5.1.47). Catalysed by cysteine synthase: cys12 (QC761_111170); O-acetylhomoserine/O-acetylserine sulfhydrylase: MET15 (QC761_306930).
L-Serine <=> 5,10-Methylenetetrahydromethanopterin. L-Serine + 5,6,7,8-Tetrahydromethanopterin <=> 5,10-Methylenetetrahydromethanopterin + Glycine + H2O (R09099, EC 2.1.2.1). Catalysed by glycine hydroxymethyltransferase: CBS2, SHM2.
2-Phospho-D-glycerate <=> 3-Phospho-D-glycerate (R01518, EC 5.4.2.12). Catalysed by 2,3-bisphosphoglycerate-independent phosphoglycerate mutase: QC761_509150.
alpha-D-Glucose 6-phosphate <=> beta-D-Fructose 6-phosphate (R02740, EC 5.3.1.9). Catalysed by glucose-6-phosphate isomerase: PGI1.
Homogentisate <=> 4-Maleylacetoacetate. Homogentisate + Oxygen <=> 4-Maleylacetoacetate (R02519, EC 1.13.11.5). Catalysed by homogentisate 1,2-dioxygenase: QC761_121290, QC761_403440.
2,5-Dihydroxybenzoate <=> Maleylpyruvate. 2,5-Dihydroxybenzoate + Oxygen <=> Maleylpyruvate (R02656, EC 1.13.11.4). Catalysed by gentisate 1,2-dioxygenase: QC761_121750.
3-Fumarylpyruvate <=> Fumarate + Pyruvate. 3-Fumarylpyruvate + H2O <=> Fumarate + Pyruvate (R01085, EC 3.7.1.5). Catalysed by acylpyruvate hydrolase: QC761_104240.
Benzoate <=> 4-Hydroxybenzoate. Benzoate + [Reduced NADPH---hemoprotein reductase] + Oxygen <=> 4-Hydroxybenzoate + [Oxidized NADPH---hemoprotein reductase] + H2O (R01295, EC 1.14.14.92). Catalysed by benzoate 4-monooxygenase: QC761_207780.
Phenol <=> Catechol. Phenol + Oxygen + NADPH + H+ <=> Catechol + NADP+ + H2O (R00815, EC 1.14.13.7). Catalysed by phenol 2-monooxygenase (NADPH): QC761_124420, QC761_400070, QC761_607840, QC761_700530.
Formate <=> CO2. Formate + NAD+ <=> H+ + CO2 + NADH (R00519, EC 1.17.1.9). Catalysed by formate dehydrogenase: FDH1_2 (QC761_211630).
2,3-Dihydroxybenzoate <=> Catechol. 2,3-Dihydroxybenzoate <=> Catechol + CO2 (R00821, EC 4.1.1.46). Catalysed by 2,3-dihydroxybenzoate decarboxylase: QC761_404540.
Formaldehyde <=> S-(Hydroxymethyl)glutathione. Glutathione + Formaldehyde <=> S-(Hydroxymethyl)glutathione (R06982, EC 4.4.1.22). Catalysed by S-(hydroxymethyl)glutathione synthase: QC761_311350.
S-(Hydroxymethyl)glutathione <=> S-Formylglutathione. S-(Hydroxymethyl)glutathione + NAD+ <=> S-Formylglutathione + NADH + H+ (R06983, EC 1.1.1.284). Catalysed by S-(hydroxymethyl)glutathione dehydrogenase / alcohol dehydrogenase: FDH1_1 (QC761_202190).
S-Formylglutathione <=> Formate. S-Formylglutathione + H2O <=> Formate + Glutathione (R00527, EC 3.1.2.12). Catalysed by S-formylglutathione hydrolase: QC761_710850.
5-Methyltetrahydrofolate <=> 5,10-Methylenetetrahydrofolate. 5-Methyltetrahydrofolate + NADP+ <=> 5,10-Methylenetetrahydrofolate + NADPH + H+ (R01224, EC 1.5.1.53). Catalysed by methylenetetrahydrofolate reductase (NADPH): MET12 (QC761_209160), MET13 (QC761_602690).
3-Cresol <=> 2,3-Dihydroxytoluene. 3-Cresol + Oxygen + NADPH + H+ <=> 2,3-Dihydroxytoluene + NADP+ + H2O (R03566, EC 1.14.13.7). Catalysed by phenol 2-monooxygenase (NADPH): QC761_124420, QC761_400070, QC761_607840, QC761_700530.
Salicylate <=> Catechol. Salicylate + Oxygen + NADH + H+ <=> Catechol + CO2 + NAD+ + H2O (R00818, EC 1.14.13.1). Catalysed by salicylate hydroxylase: QC761_300080, QC761_507200.
D-Gluconic acid <=> 6-Phospho-D-gluconate. ATP + D-Gluconic acid <=> ADP + 6-Phospho-D-gluconate (R01737, EC 2.7.1.12). Catalysed by gluconokinase: QC761_113380.
2-Dehydro-3-deoxy-D-gluconate <=> (4S)-4,6-Dihydroxy-2,5-dioxohexanoate. 2-Dehydro-3-deoxy-D-gluconate + NAD+ <=> (4S)-4,6-Dihydroxy-2,5-dioxohexanoate + NADH + H+ (R01542, EC 1.1.1.127). Catalysed by 2-dehydro-3-deoxy-D-gluconate 5-dehydrogenase: QC761_0023710.
Xanthine <=> Urate. Xanthine + NAD+ + H2O <=> Urate + NADH + H+ (R02103, EC 1.17.1.4). Catalysed by xanthine dehydrogenase/oxidase: QC761_306240.
Urate <=> 5-Hydroxyisourate. Urate + Oxygen + H2O <=> 5-Hydroxyisourate + Hydrogen peroxide (R02106, EC 1.7.3.3). Catalysed by urate oxidase: QC761_711330.
5-Hydroxyisourate <=> 5-Hydroxy-2-oxo-4-ureido-2,5-dihydro-1H-imidazole-5-carboxylate. 5-Hydroxyisourate + H2O <=> 5-Hydroxy-2-oxo-4-ureido-2,5-dihydro-1H-imidazole-5-carboxylate (R06601, EC 3.5.2.17). Catalysed by 5-hydroxyisourate hydrolase: QC761_210790.
(S)-Allantoin <=> Allantoate. (S)-Allantoin + H2O <=> Allantoate (R02425, EC 3.5.2.5). Catalysed by allantoinase: DAL1 (QC761_509640).
Allantoate <=> (S)-Ureidoglycolate + Urea. Allantoate + H2O <=> (S)-Ureidoglycolate + Urea (R02422, EC 3.5.3.4). Catalysed by allantoicase: DAL2 (QC761_308840).
Urea <=> Cyanamide. Urea <=> Cyanamide + H2O (R00778, EC 4.2.1.69). Catalysed by cyanamide hydratase: QC761_606460.
Urea <=> HCO3- + Ammonia. Urea + 2 H2O <=> HCO3- + 2 Ammonia (R13420, EC 3.5.1.5). Catalysed by urease: URE1 (QC761_111040).
Ammonia <=> L-Glutamine. ATP + L-Glutamate + Ammonia <=> ADP + Orthophosphate + L-Glutamine (R00253, EC 6.3.1.2). Catalysed by glutamine synthetase: GLN1_1 (QC761_0020510), GLN1_2 (QC761_0042530), QC761_610030.
1,3,7-Trimethyluric acid <=> 3,6,8-Trimethylallantoin. 1,3,7-Trimethyluric acid + Oxygen + 2 H2O <=> 3,6,8-Trimethylallantoin + CO2 + Hydrogen peroxide (R07981, EC 1.7.3.3). Catalysed by urate oxidase: QC761_711330.
Acrylic acid <=> Acrylamide. Acrylic acid + Ammonia <=> Acrylamide + H2O (R05551, EC 3.5.1.4). Catalysed by amidase: QC761_106410, QC761_118150, QC761_608890, QC761_611400.
Sulfate <=> Adenylyl sulfate. ADP + Sulfate <=> Orthophosphate + Adenylyl sulfate (R00530, EC 2.7.7.5). Catalysed by sulfate adenylyltransferase (ADP) / ATP adenylyltransferase: APA2 (QC761_703650).
3'-Phosphoadenylyl sulfate <=> Adenylyl sulfate. 3'-Phosphoadenylyl sulfate + H2O <=> Adenylyl sulfate + Orthophosphate (R00508, EC 3.1.3.7). Catalysed by 3'(2'), 5'-bisphosphate nucleotidase: MET22 (QC761_407120), QC761_501490, QC761_611750.
Sulfite <=> Sulfate. Sulfite + Oxygen + H2O <=> Sulfate + Hydrogen peroxide (R00533, EC 1.8.3.1). Catalysed by sulfite oxidase: QC761_508150, QC761_511310.
O-Succinyl-L-homoserine + Hydrogen sulfide <=> L-Homocysteine + Succinate (R01288, EC 2.5.1.48). Catalysed by cystathionine gamma-synthase: QC761_106770, STR2 (QC761_505460).
Hydrogen sulfide <=> S-Sulfanylglutathione. Hydrogen sulfide + Glutathione + Quinone <=> S-Sulfanylglutathione + Hydroquinone (R11929, EC 1.8.5.8). Catalysed by eukaryotic sulfide quinone oxidoreductase: QC761_310800.
Methanol <=> Formaldehyde. Methanol + Oxygen <=> Formaldehyde + Hydrogen peroxide (R00608, EC 1.1.3.13). Catalysed by alcohol oxidase: AOX1 (QC761_121970).
Nitric oxide <=> Nitrous oxide. 2 Nitric oxide + NADH + H+ <=> Nitrous oxide + NAD+ + H2O (R02492, EC 1.7.1.14). Catalysed by fungal nitric oxide reductase: QC761_512910.
Nitric oxide <=> Nitrous oxide. 2 Nitric oxide + NADPH + H+ <=> Nitrous oxide + NADP+ + H2O (R09446, EC 1.7.1.14). Catalysed by fungal nitric oxide reductase: QC761_512910.
Nitric oxide <=> Nitrous oxide. Nitric oxide + Azide <=> Nitrous oxide + Nitrogen (R09808, EC 1.7.1.14). Catalysed by fungal nitric oxide reductase: QC761_512910.
Nitric oxide <=> Nitrous oxide. Nitric oxide + Ammonia <=> Nitrous oxide + H2O (R09809, EC 1.7.1.14). Catalysed by fungal nitric oxide reductase: QC761_512910.
Thiosulfate <=> Sulfite. Thiosulfate + Cyanide ion <=> Sulfite + Thiocyanate (R01931, EC 2.8.1.1). Catalysed by thiosulfate/3-mercaptopyruvate sulfurtransferase: QC761_0087460, QC761_505190.
UDP-glucose <=> UDP-glucuronate. UDP-glucose + H2O + 2 NAD+ <=> UDP-glucuronate + 2 NADH + 2 H+ (R00286, EC 1.1.1.22). Catalysed by UDPglucose 6-dehydrogenase: QC761_703360.
O-Phospho-L-serine <=> L-Serine. O-Phospho-L-serine + H2O <=> L-Serine + Orthophosphate (R00582, EC 3.1.3.3). Catalysed by phosphoserine phosphatase: SER2 (QC761_119710).
Ethanol <=> Acetaldehyde. Ethanol + NADP+ <=> Acetaldehyde + NADPH + H+ (R00746, EC 1.1.1.2). Catalysed by alcohol dehydrogenase (NADP+): QC761_311270, QC761_409480, QC761_704560.
Ethanol <=> Acetaldehyde. Ethanol + NAD+ <=> Acetaldehyde + NADH + H+ (R00754, EC 1.1.1.1). Catalysed by S-(hydroxymethyl)glutathione dehydrogenase / alcohol dehydrogenase: FDH1_1; alcohol dehydrogenase, propanol-preferring: ADH1_1 (QC761_122350), ADH1_2 (QC761_307460).
D-Fructose <=> D-Fructose 1-phosphate. ATP + D-Fructose <=> ADP + D-Fructose 1-phosphate (R00866, EC 2.7.1.3). Catalysed by ketohexokinase: QC761_203570.
D-Fructose 1-phosphate <=> Glycerone phosphate. D-Fructose 1-phosphate <=> Glycerone phosphate + D-Glyceraldehyde (R02568, EC 4.1.2.13). Catalysed by fructose-bisphosphate aldolase, class II: FBA1, QC761_601000.
alpha-D-Glucose <=> beta-D-Glucose (R01602, EC 5.1.3.3). Catalysed by aldose 1-epimerase: QC761_307540, QC761_500890, QC761_501790.
beta-D-Glucose <=> beta-D-Glucose 6-phosphate. ATP + beta-D-Glucose <=> ADP + beta-D-Glucose 6-phosphate (R01600, EC 2.7.1.1). Catalysed by hexokinase: hxk1 (QC761_106760), GLK1 (QC761_115110), NAG5 (QC761_408700).
alpha-D-Glucose <=> alpha-D-Glucose 6-phosphate. ATP + alpha-D-Glucose <=> ADP + alpha-D-Glucose 6-phosphate (R01786, EC 2.7.1.1). Catalysed by hexokinase: hxk1, GLK1, NAG5.
D-Glucose 1-phosphate <=> alpha-D-Glucose 6-phosphate (R00959, EC 5.4.2.2). Catalysed by phosphoglucomutase: PGM2 (QC761_114250).
Benzoyl phosphate <=> Benzoate. Benzoyl phosphate + H2O <=> Benzoate + Orthophosphate (R01421, EC 3.6.1.7). Catalysed by acylphosphatase: QC761_113510.
Pyridoxine <=> Pyridoxal. Pyridoxine + NADP+ <=> Pyridoxal + NADPH + H+ (R01708, EC 1.1.1.65). Catalysed by pyridoxine 4-dehydrogenase: QC761_110030, QC761_511080.
Pyridoxamine <=> Pyridoxal. Pyridoxamine + H2O + Oxygen <=> Pyridoxal + Ammonia + Hydrogen peroxide (R01710, EC 1.4.3.5). Catalysed by pyridoxamine 5'-phosphate oxidase: PDX3 (QC761_606140).
Pyridoxine <=> Pyridoxal. Pyridoxine + Oxygen <=> Pyridoxal + Hydrogen peroxide (R01711, EC 1.4.3.5). Catalysed by pyridoxamine 5'-phosphate oxidase: PDX3.
L-Homoserine <=> O-Phospho-L-homoserine. ATP + L-Homoserine <=> ADP + O-Phospho-L-homoserine (R01771, EC 2.7.1.39). Catalysed by homoserine kinase: THR1_1 (QC761_209670).
O-Phospho-L-homoserine <=> L-Threonine. O-Phospho-L-homoserine + H2O <=> L-Threonine + Orthophosphate (R01466, EC 4.2.3.1). Catalysed by threonine synthase: QC761_603950.
L-Threonine <=> Glycine. L-Threonine <=> Glycine + Acetaldehyde (R00751, EC 4.1.2.48). Catalysed by threonine aldolase: QC761_102060.
L-Homoserine <=> L-Aspartate 4-semialdehyde. L-Homoserine + NAD+ <=> L-Aspartate 4-semialdehyde + NADH + H+ (R01773, EC 1.1.1.3). Catalysed by homoserine dehydrogenase: HOM6 (QC761_408260).
L-Homoserine <=> L-Aspartate 4-semialdehyde. L-Homoserine + NADP+ <=> L-Aspartate 4-semialdehyde + NADPH + H+ (R01775, EC 1.1.1.3). Catalysed by homoserine dehydrogenase: HOM6.
L-Homoserine <=> O-Succinyl-L-homoserine. Succinyl-CoA + L-Homoserine <=> CoA + O-Succinyl-L-homoserine (R01777, EC 2.3.1.46). Catalysed by homoserine O-acetyltransferase/O-succinyltransferase: QC761_0026790.
Pectin <=> Pectate. Pectin + n H2O <=> n Methanol + Pectate (R02362, EC 3.1.1.11). Catalysed by pectinesterase: QC761_407580.
Pectate <=> 4-(4-Deoxy-alpha-D-gluc-4-enuronosyl)-D-galacturonate. Pectate <=> 4-(4-Deoxy-alpha-D-gluc-4-enuronosyl)-D-galacturonate + Pectate (R02361, EC 4.2.2.2). Catalysed by pectate lyase: QC761_0099000, QC761_501370, QC761_501860, QC761_611500; pectate lyase: QC761_401490, QC761_510960.
(S)-Lactate <=> Pyruvate. (S)-Lactate + NAD+ <=> Pyruvate + NADH + H+ (R00703, EC 1.1.1.27). Catalysed by L-lactate dehydrogenase: QC761_105390.
L-Rhamnofuranose <=> L-Rhamnono-1,4-lactone. L-Rhamnofuranose + NAD+ <=> L-Rhamnono-1,4-lactone + NADH + H+ (R03942, EC 1.1.1.173). Catalysed by L-rhamnose 1-dehydrogenase: QC761_400940.
L-Rhamnono-1,4-lactone <=> L-Rhamnonate. L-Rhamnono-1,4-lactone + H2O <=> L-Rhamnonate (R03772, EC 3.1.1.65). Catalysed by L-rhamnono-1,4-lactonase: LRA2 (QC761_201140).
L-Rhamnonate <=> 2-Dehydro-3-deoxy-L-rhamnonate. L-Rhamnonate <=> 2-Dehydro-3-deoxy-L-rhamnonate + H2O (R03774, EC 4.2.1.90). Catalysed by L-rhamnonate dehydratase: QC761_400950.
2-Dehydro-3-deoxy-L-rhamnonate <=> (S)-Lactaldehyde. 2-Dehydro-3-deoxy-L-rhamnonate <=> (S)-Lactaldehyde + Pyruvate (R02261, EC 4.1.2.53). Catalysed by 2-keto-3-deoxy-L-rhamnonate aldolase: QC761_507350.
6-Hydroxyhexanoic acid <=> Adipate semialdehyde. 6-Hydroxyhexanoic acid + NADP+ <=> Adipate semialdehyde + NADPH + H+ (R05231, EC 1.1.1.2). Catalysed by alcohol dehydrogenase (NADP+): QC761_311270, QC761_409480, QC761_704560.
4-Nitrophenyl phosphate <=> 4-Nitrophenol. 4-Nitrophenyl phosphate + H2O <=> 4-Nitrophenol + Orthophosphate (R03024, EC 3.1.3.41). Catalysed by 4-nitrophenyl phosphatase: PHO13 (QC761_709180).
3-Carboxy-2,5-dihydro-5-oxofuran-2-acetate <=> 3-Carboxy-cis,cis-muconate (R03308, EC 5.5.1.5). Catalysed by carboxy-cis,cis-muconate cyclase: QC761_407150.
2-Carboxy-2,5-dihydro-5-oxofuran-2-acetate <=> 2-Oxo-2,3-dihydrofuran-5-acetate. 2-Carboxy-2,5-dihydro-5-oxofuran-2-acetate <=> 2-Oxo-2,3-dihydrofuran-5-acetate + CO2 (R03470, EC 4.1.1.44). Catalysed by 4-carboxymuconolactone decarboxylase: QC761_001120.
D-Allose 6-phosphate <=> D-Allulose 6-phosphate (R09030, EC 5.3.1.6). Catalysed by ribose 5-phosphate isomerase B: DERI1.
3-Hydroxy-3-(4-methylpent-3-en-1-yl)glutaryl-CoA <=> 7-Methyl-3-oxo-6-octenoyl-CoA. 3-Hydroxy-3-(4-methylpent-3-en-1-yl)glutaryl-CoA <=> 7-Methyl-3-oxo-6-octenoyl-CoA + Acetate (R08090, EC 4.1.3.4). Catalysed by hydroxymethylglutaryl-CoA lyase: QC761_309520.
O-Phospho-L-serine <=> 3-Phosphonooxypyruvate. O-Phospho-L-serine + 2-Oxoglutarate <=> 3-Phosphonooxypyruvate + L-Glutamate (R04173, EC 2.6.1.52). Catalysed by phosphoserine aminotransferase: SER1 (QC761_205580).
Protoanemonin <=> cis-Acetylacrylate. Protoanemonin + H2O <=> cis-Acetylacrylate (R05510, EC 3.1.1.45). Catalysed by carboxymethylenebutenolidase: QC761_300300, QC761_604090.
cis-4-Carboxymethylenebut-2-en-4-olide <=> 2-Maleylacetate. cis-4-Carboxymethylenebut-2-en-4-olide + H2O <=> 2-Maleylacetate (R03893, EC 3.1.1.45). Catalysed by carboxymethylenebutenolidase: QC761_300300, QC761_604090.
Parathion <=> Paraoxon. Parathion + [Reduced NADPH---hemoprotein reductase] + Oxygen <=> Paraoxon + [Oxidized NADPH---hemoprotein reductase] + Sulfur + H2O (R05259, EC 1.14.14.1). Catalysed by cytochrome P450 / NADPH-cytochrome P450 reductase: QC761_0025340, QC761_110820, QC761_124450, QC761_506770.
Chloroacetaldehyde <=> Chloroacetic acid. Chloroacetaldehyde + NAD+ + H2O <=> Chloroacetic acid + NADH + H+ (R05286, EC 1.2.1.3). Catalysed by aldehyde dehydrogenase (NAD+): ALD2, QC761_404550, ALD5.
Chloroacetic acid <=> Glycolate. Chloroacetic acid + H2O <=> Glycolate + Hydrochloric acid (R05287, EC 3.8.1.2). Catalysed by 2-haloacid dehalogenase: QC761_201020, QC761_508640.
trans-3-Chloro-2-propene-1-ol <=> trans-3-Chloroallyl aldehyde. trans-3-Chloro-2-propene-1-ol + NAD+ <=> trans-3-Chloroallyl aldehyde + NADH + H+ (R05233, EC 1.1.1.1). Catalysed by S-(hydroxymethyl)glutathione dehydrogenase / alcohol dehydrogenase: FDH1_1; alcohol dehydrogenase, propanol-preferring: ADH1_1, ADH1_2.
trans-3-Chloroallyl aldehyde <=> trans-3-Chloroacrylic acid. trans-3-Chloroallyl aldehyde + H2O <=> trans-3-Chloroacrylic acid + 2 H+ (R05237, EC 1.2.1.3). Catalysed by aldehyde dehydrogenase (NAD+): ALD2, QC761_404550, ALD5.
cis-3-Chloro-2-propene-1-ol <=> cis-3-Chloroallyl aldehyde. cis-3-Chloro-2-propene-1-ol + NAD+ <=> cis-3-Chloroallyl aldehyde + NADH + H+ (R05234, EC 1.1.1.1). Catalysed by S-(hydroxymethyl)glutathione dehydrogenase / alcohol dehydrogenase: FDH1_1; alcohol dehydrogenase, propanol-preferring: ADH1_1, ADH1_2.
cis-3-Chloroallyl aldehyde <=> cis-3-Chloroacrylic acid. cis-3-Chloroallyl aldehyde + H2O <=> cis-3-Chloroacrylic acid + 2 H+ (R05238, EC 1.2.1.3). Catalysed by aldehyde dehydrogenase (NAD+): ALD2, QC761_404550, ALD5.
4-Chlorocatechol <=> 3-Chloro-cis,cis-muconate. 4-Chlorocatechol + Oxygen <=> 3-Chloro-cis,cis-muconate (R04258, EC 1.13.11.1). Catalysed by catechol 1,2-dioxygenase: QC761_407145, QC761_709460.
cis-2-Chloro-4-carboxymethylenebut-2-en-1,4-olide <=> 2-Chloromaleylacetate. cis-2-Chloro-4-carboxymethylenebut-2-en-1,4-olide + H2O <=> 2-Chloromaleylacetate (R05511, EC 3.1.1.45). Catalysed by carboxymethylenebutenolidase: QC761_300300, QC761_604090.
trans-4-Carboxymethylenebut-2-en-4-olide <=> 2-Maleylacetate. trans-4-Carboxymethylenebut-2-en-4-olide + H2O <=> 2-Maleylacetate (R06838, EC 3.1.1.45). Catalysed by carboxymethylenebutenolidase: QC761_300300, QC761_604090.
1-Hydroxy-2-naphthoate <=> Naphthalene-1,2-diol. 1-Hydroxy-2-naphthoate + NADH + H+ + Oxygen <=> Naphthalene-1,2-diol + CO2 + NAD+ + H2O (R05632, EC 1.14.13.1). Catalysed by salicylate hydroxylase: QC761_300080, QC761_507200.
2,5-Dichloro-carboxymethylenebut-2-en-4-olide <=> 2,5-Dichloro-4-oxohex-2-enedioate. 2,5-Dichloro-carboxymethylenebut-2-en-4-olide + H2O <=> 2,5-Dichloro-4-oxohex-2-enedioate (R06835, EC 3.1.1.45). Catalysed by carboxymethylenebutenolidase: QC761_300300, QC761_604090.
3-Methylsalicylate <=> 2,3-Dihydroxytoluene. 3-Methylsalicylate + Oxygen + NADH + H+ <=> 2,3-Dihydroxytoluene + NAD+ + CO2 + H2O (R06915, EC 1.14.13.1). Catalysed by salicylate hydroxylase: QC761_300080, QC761_507200.
1-Hydroxymethylnaphthalene <=> 1-Naphthaldehyde. 1-Hydroxymethylnaphthalene + NAD+ <=> 1-Naphthaldehyde + NADH + H+ (R06917, EC 1.1.1.1). Catalysed by S-(hydroxymethyl)glutathione dehydrogenase / alcohol dehydrogenase: FDH1_1; alcohol dehydrogenase, propanol-preferring: ADH1_1, ADH1_2.
(2-Naphthyl)methanol <=> 2-Naphthaldehyde. (2-Naphthyl)methanol + NAD+ <=> 2-Naphthaldehyde + NADH + H+ (R06927, EC 1.1.1.1). Catalysed by S-(hydroxymethyl)glutathione dehydrogenase / alcohol dehydrogenase: FDH1_1; alcohol dehydrogenase, propanol-preferring: ADH1_1, ADH1_2.
4-Hydroxymethylsalicylate <=> 4-Hydroxymethylcatechol. 4-Hydroxymethylsalicylate + Oxygen + NADH + H+ <=> 4-Hydroxymethylcatechol + NAD+ + H2O + CO2 (R06936, EC 1.14.13.1). Catalysed by salicylate hydroxylase: QC761_300080, QC761_507200.
4-Methylsalicylate <=> 4-Methylcatechol. 4-Methylsalicylate + Oxygen + NADH + H+ <=> 4-Methylcatechol + NAD+ + H2O + CO2 (R06939, EC 1.14.13.1). Catalysed by salicylate hydroxylase: QC761_300080, QC761_507200.
2-Phenylacetamide <=> Phenylacetic acid. 2-Phenylacetamide + H2O <=> Phenylacetic acid + Ammonia (R02540, EC 3.5.1.4). Catalysed by amidase: QC761_106410, QC761_118150, QC761_608890, QC761_611400.
Phenylacetonitrile <=> Phenylacetic acid. Phenylacetonitrile + 2 H2O <=> Phenylacetic acid + Ammonia (R07855, EC 3.5.5.1). Catalysed by nitrilase: QC761_305180, QC761_309820.
Benzonitrile <=> Benzoate. Benzonitrile + 2 H2O <=> Benzoate + Ammonia (R05591, EC 3.5.5.1). Catalysed by nitrilase: QC761_305180, QC761_309820.
Benzamide <=> Benzoate. Benzamide + H2O <=> Benzoate + Ammonia (R05590, EC 3.5.1.4). Catalysed by amidase: QC761_106410, QC761_118150, QC761_608890, QC761_611400.
3-Fluorocatechol <=> 2-Fluoro-cis,cis-muconate. 3-Fluorocatechol + Oxygen <=> 2-Fluoro-cis,cis-muconate (R08114, EC 1.13.11.1). Catalysed by catechol 1,2-dioxygenase: QC761_407145, QC761_709460.
5-Fluoromuconolactone <=> 2-Maleylacetate. 5-Fluoromuconolactone + H2O <=> 2-Maleylacetate + Hydrofluoric acid (R08120, EC 3.1.1.45). Catalysed by carboxymethylenebutenolidase: QC761_300300, QC761_604090.
4-Fluorocatechol <=> 3-Fluoro-cis,cis-muconate. 4-Fluorocatechol + Oxygen <=> 3-Fluoro-cis,cis-muconate (R08115, EC 1.13.11.1). Catalysed by catechol 1,2-dioxygenase: QC761_407145, QC761_709460.
4-Fluoromuconolactone <=> 2-Maleylacetate. 4-Fluoromuconolactone + H2O <=> 2-Maleylacetate + Hydrofluoric acid (R08121, EC 3.1.1.45). Catalysed by carboxymethylenebutenolidase: QC761_300300, QC761_604090.
Tetrachlorocatechol <=> Tetrachloro-cis,cis-muconate. Tetrachlorocatechol + Oxygen <=> Tetrachloro-cis,cis-muconate (R09134, EC 1.13.11.1). Catalysed by catechol 1,2-dioxygenase: QC761_407145, QC761_709460.
2,3,5-Trichlorodienelactone <=> 2,3,5-Trichloromaleylacetate. 2,3,5-Trichlorodienelactone + H2O <=> 2,3,5-Trichloromaleylacetate (R09136, EC 3.1.1.45). Catalysed by carboxymethylenebutenolidase: QC761_300300, QC761_604090.
3-Chloro-2-methyldienelactone <=> 3-Chloro-2-methylmaleylacetate. 3-Chloro-2-methyldienelactone + H2O <=> 3-Chloro-2-methylmaleylacetate (R09220, EC 3.1.1.45). Catalysed by carboxymethylenebutenolidase: QC761_300300, QC761_604090.
2-Chloro-5-methyl-cis-dienelactone <=> 2-Chloro-5-methylmaleylacetate. 2-Chloro-5-methyl-cis-dienelactone + H2O <=> 2-Chloro-5-methylmaleylacetate (R09222, EC 3.1.1.45). Catalysed by carboxymethylenebutenolidase: QC761_300300, QC761_604090.
L-Rhamnose <=> L-Rhamnono-1,4-lactone. L-Rhamnose + NADP+ <=> L-Rhamnono-1,4-lactone + NADPH + H+ (R10788, EC 1.1.1.377, 1.1.1.378). Catalysed by L-rhamnose 1-dehydrogenase: QC761_400940.
L-Rhamnose <=> L-Rhamnono-1,4-lactone. L-Rhamnose + NAD+ <=> L-Rhamnono-1,4-lactone + NADH + H+ (R10995, EC 1.1.1.378). Catalysed by L-rhamnose 1-dehydrogenase: QC761_400940.

Other genes on the map
QC761_210700: hypothetical protein [K01796; EC 5.1.99.4]

Modules complete in this genome
Pentose phosphate pathway (Pentose phosphate cycle) (M00004)
Pentose phosphate pathway, oxidative phase, glucose-6P => ribulose-5P (M00006)
Pentose phosphate pathway, non-oxidative phase, fructose-6P => ribose-5P (M00007)
Assimilatory sulfate reduction, sulfate => H2S (M00176)
Assimilatory nitrate reduction, nitrate => ammonia (M00531)
